Fructose and mannose metabolism in Lactobacillus taiwanensis
Subsystem of Lactobacillus taiwanensis strain 609u (Tjmoutinho/Lactobacillus), a genome-scale metabolic model of Lactobacillus taiwanensis. It holds 6 reactions and 7 genes.
The model file names no subsystems; reactions are grouped by the subsystem or pathway that their identifiers have in BiGG, VMH, KEGG or MetaCyc, so a group may be only a fragment of its pathway.

1. ATP:6-deoxy-L-galactose 1-phosphotransferase, EC 2.7.1.52
   ATP + L-Fucose ⇌ ADP + H+ + L-Fucose 1-phosphate  (cytosol)
   Genes: 508451_._3_._peg_._1274

2. ATP:D-fructose 1-phosphotransferase, EC 2.7.1.3
   ATP + D-Fructose ⇌ ADP + H+ + D-fructose-1-phosphate  (cytosol)
   Genes: 508451_._3_._peg_._2167

3. ATP:D-fructose-1-phosphate 6-phosphotransferase, EC 2.7.1.56
   ATP + D-fructose-1-phosphate ⇌ ADP + H+ + D-fructose-1,6-bisphosphate  (cytosol)
   Genes: 508451_._3_._peg_._1274 or 508451_._3_._peg_._248

4. D-Fructose 1-phosphate D-glyceraldehyde-3-phosphate-lyase, EC 4.1.2.13
   D-fructose-1-phosphate ⇌ Glycerone-phosphate + D-Glyceraldehyde  (cytosol)
   Genes: 508451_._3_._peg_._10

5. L-Rhamnulose-1-phosphate lactaldehyde-lyase, EC 4.1.2.19
   L-Rhamnulose 1-phosphate ⇌ Glycerone-phosphate + L-Lactaldehyde  (cytosol)
   Genes: 508451_._3_._peg_._1686

6. ATP:D-glyceraldehyde 3-phosphotransferase, EC 2.7.1.28
   ATP + D-Glyceraldehyde ⇌ ADP + H+ + Glyceraldehyde3-phosphate  (cytosol)
   Genes: 508451_._3_._peg_._1422 or 508451_._3_._peg_._1423

Genes: 508451_._3_._peg_._1422, 508451_._3_._peg_._1423, 508451_._3_._peg_._1274, 508451_._3_._peg_._248, 508451_._3_._peg_._2167, 508451_._3_._peg_._10, 508451_._3_._peg_._1686